A KEGG organism pathway
Organism: Sphingopyxis sp. QXT-31 (Prokaryotes > Bacteria > Alphaproteobacteria > Sphingopyxis)
Genes are placed on KEGG's reference pathway by orthology. The organism may not use every step.

Genes:
BWQ93_04540: aspartate racemase [K01779; EC 5.1.1.13]

Compounds on the reference map, across all species:
L-Serine; Viomycin; Bleomycin B2; Microcystin LR; Gramicidin S; Pristinamycin IA; Mycosubtilin; Tyrocidine; Fengycin; Surfactin; Lichenysin D; Iturin A; Bacillomycin D; Syringomycin; Bacitracin A; Aminomalonyl-[acp]; Colibactin

The pathway described above: Nonribosomal peptide structures - Sphingopyxis sp. QXT-31
KEGG pathway sphq01054
Class: Metabolism > Metabolism of terpenoids and polyketides
